Pathway: Microbial metabolism in diverse environments - Glycine soja (wild soybean) (part 2 of 2)
KEGG pathway gsj01120
Organism: Glycine soja (wild soybean) (Eukaryotes > Plants > Eudicots > Pea family)
Genes are placed on KEGG's reference pathway by orthology. The organism may not use every step.

Further reactions
  Isocitrate <=> 2-Oxoglutarate. Isocitrate + NAD+ <=> 2-Oxoglutarate + CO2 + NADH + H+ (R00709, EC 1.1.1.41). Catalysed by isocitrate dehydrogenase (NAD+): 114371911, 114377004, 114381046, 114382456, 114382998, 114390835.
  3-Phospho-D-glycerate <=> 3-Phosphonooxypyruvate. 3-Phospho-D-glycerate + NAD+ <=> 3-Phosphonooxypyruvate + NADH + H+ (R01513, EC 1.1.1.95). Catalysed by D-3-phosphoglycerate dehydrogenase / 2-oxoglutarate reductase: 114371249, 114374605, 114403457, 114417885, 114422535.
  D-Glyceraldehyde 3-phosphate <=> 3-Phospho-D-glycerate. D-Glyceraldehyde 3-phosphate + NADP+ + H2O <=> 3-Phospho-D-glycerate + NADPH + H+ (R01058, EC 1.2.1.9). Catalysed by glyceraldehyde-3-phosphate dehydrogenase (NADP+): 114392594, 114393589, 114394200.
  D-Fructose 6-phosphate <=> D-Fructose 1,6-bisphosphate. Diphosphate + D-Fructose 6-phosphate <=> Orthophosphate + D-Fructose 1,6-bisphosphate (R00764, EC 2.7.1.90). Catalysed by diphosphate-dependent phosphofructokinase: 114368687, 114385706, 114403409, 114419163, 114420204.
  D-Ribose 5-phosphate <=> 5-Phospho-alpha-D-ribose 1-diphosphate. ATP + D-Ribose 5-phosphate <=> AMP + 5-Phospho-alpha-D-ribose 1-diphosphate (R01049, EC 2.7.6.1). Catalysed by ribose-phosphate pyrophosphokinase: 114392004, 114406434, 114412261, 114418837.
  L-Pipecolate <=> (S)-2,3,4,5-Tetrahydropyridine-2-carboxylate. L-Pipecolate + Oxygen <=> (S)-2,3,4,5-Tetrahydropyridine-2-carboxylate + Hydrogen peroxide (R02204, EC 1.5.3.7). Catalysed by sarcosine oxidase / L-pipecolate oxidase: 114409050.
  L-2-Aminoadipate 6-semialdehyde <=> L-2-Aminoadipate. L-2-Aminoadipate 6-semialdehyde + NAD+ + H2O <=> L-2-Aminoadipate + NADH + H+ (R03102, EC 1.2.1.31). Catalysed by aldehyde dehydrogenase family 7 member A1: 114367858, 114386830.
  L-2-Aminoadipate 6-semialdehyde <=> L-2-Aminoadipate. L-2-Aminoadipate 6-semialdehyde + NADP+ + H2O <=> L-2-Aminoadipate + NADPH + H+ (R03103, EC 1.2.1.31). Catalysed by aldehyde dehydrogenase family 7 member A1: 114367858, 114386830.
  L-Serine <=> O-Acetyl-L-serine. L-Serine + Acetyl-CoA <=> O-Acetyl-L-serine + CoA (R00586, EC 2.3.1.30). Catalysed by serine O-acetyltransferase: 114373705, 114381026, 114384450, 114389639, 114389731, 114391684, 114396321, 114403099, 114418535, 114419310, 114423507.
  Hydrogen sulfide + O-Acetyl-L-serine <=> Acetate + L-Cysteine. O-Acetyl-L-serine + Hydrogen sulfide <=> L-Cysteine + Acetate (R00897, EC 2.5.1.47). Catalysed by cysteine synthase: 114367732, 114372134, 114372547, OAS-TL1 (114376109), 114382935, 114388455, 114389257, 114400543, 114402533, 114402534, 114403265, 114407675, 114419630; L-3-cyanoalanine synthase/ cysteine synthase: 114397550, 114425218.
  L-Serine <=> 5,10-Methylenetetrahydromethanopterin. L-Serine + 5,6,7,8-Tetrahydromethanopterin <=> 5,10-Methylenetetrahydromethanopterin + Glycine + H2O (R09099, EC 2.1.2.1). Catalysed by glycine hydroxymethyltransferase: 114368937, 114376038, 114379425, 114384573, 114395743, 114396330, 114412881, 114415361, 114421648, 114422266, 114423034.
  2-Phospho-D-glycerate <=> 3-Phospho-D-glycerate (R01518, EC 5.4.2.11, 5.4.2.12). Catalysed by 2,3-bisphosphoglycerate-dependent phosphoglycerate mutase: 114381220, 114409306, 114413132, 114415341, 114424414; 2,3-bisphosphoglycerate-independent phosphoglycerate mutase: 114396118, 114425287; 2,3-bisphosphoglycerate-dependent phosphoglycerate mutase: 114412366, 114412367.
  alpha-D-Glucose 6-phosphate <=> beta-D-Fructose 6-phosphate (R02740, EC 5.3.1.9). Catalysed by glucose-6-phosphate isomerase: 114395316, 114400773, 114408646, 114409196, 114414100, 114415233.
  Homogentisate <=> 4-Maleylacetoacetate. Homogentisate + Oxygen <=> 4-Maleylacetoacetate (R02519, EC 1.13.11.5). Catalysed by homogentisate 1,2-dioxygenase: 114380340, 114416810.
  4-Maleylacetoacetate <=> 4-Fumarylacetoacetate (R03181, EC 5.2.1.2). Catalysed by maleylacetoacetate isomerase: 114393757, 114394209, 114417647.
  3-Fumarylpyruvate <=> Fumarate + Pyruvate. 3-Fumarylpyruvate + H2O <=> Fumarate + Pyruvate (R01085, EC 3.7.1.5). Catalysed by acylpyruvate hydrolase: 114393542, 114420026.
  Formate <=> CO2. Formate + NAD+ <=> H+ + CO2 + NADH (R00519, EC 1.17.1.9). Catalysed by formate dehydrogenase: 114376174, 114399039, 114400294.
  S-(Hydroxymethyl)glutathione <=> S-Formylglutathione. S-(Hydroxymethyl)glutathione + NAD+ <=> S-Formylglutathione + NADH + H+ (R06983, EC 1.1.1.284). Catalysed by S-(hydroxymethyl)glutathione dehydrogenase / alcohol dehydrogenase: 114370868, 114379530, 114379976, 114379977, 114380456, 114384961, 114400347, 114400623, 114400645, 114403760, 114406973.
  S-Formylglutathione <=> Formate. S-Formylglutathione + H2O <=> Formate + Glutathione (R00527, EC 3.1.2.12). Catalysed by S-formylglutathione hydrolase: 114371899, 114393101.
  D-Gluconic acid <=> 6-Phospho-D-gluconate. ATP + D-Gluconic acid <=> ADP + 6-Phospho-D-gluconate (R01737, EC 2.7.1.12). Catalysed by gluconokinase: 114395129, 114423876.
  L-Aspartate 4-semialdehyde <=> (2S,4S)-4-Hydroxy-2,3,4,5-tetrahydrodipicolinate. L-Aspartate 4-semialdehyde + Pyruvate <=> (2S,4S)-4-Hydroxy-2,3,4,5-tetrahydrodipicolinate + H2O (R10147, EC 4.3.3.7). Catalysed by 4-hydroxy-tetrahydrodipicolinate synthase: 114396833, 114405848, 114425274.
  Xanthine <=> Urate. Xanthine + NAD+ + H2O <=> Urate + NADH + H+ (R02103, EC 1.17.1.4). Catalysed by xanthine dehydrogenase/oxidase: 114375926, 114388605.
  Urate <=> 5-Hydroxyisourate. Urate + Oxygen + H2O <=> 5-Hydroxyisourate + Hydrogen peroxide (R02106, EC 1.7.3.3). Catalysed by urate oxidase: 114369476, 114403422.
  5-Hydroxyisourate <=> 5-Hydroxy-2-oxo-4-ureido-2,5-dihydro-1H-imidazole-5-carboxylate. 5-Hydroxyisourate + H2O <=> 5-Hydroxy-2-oxo-4-ureido-2,5-dihydro-1H-imidazole-5-carboxylate (R06601, EC 3.5.2.17). Catalysed by hydroxyisourate hydrolase: 114373152, 114373160, 114378891, 114384945.
  (S)-Allantoin <=> Allantoate. (S)-Allantoin + H2O <=> Allantoate (R02425, EC 3.5.2.5). Catalysed by allantoinase: 114373850, 114373852, 114385697, 114385698.
  Urea <=> HCO3- + Ammonia. Urea + 2 H2O <=> HCO3- + 2 Ammonia (R13420, EC 3.5.1.5). Catalysed by urease: 114381470, 114412815.
  Ammonia <=> L-Glutamine. ATP + L-Glutamate + Ammonia <=> ADP + Orthophosphate + L-Glutamine (R00253, EC 6.3.1.2). Catalysed by glutamine synthetase: 114368750, 114375809, 114381924, 114383483, 114386345, 114396645, 114398058, 114418700.
  (S)-Ureidoglycolate <=> Ammonia + CO2. (S)-Ureidoglycolate + H2O <=> Glyoxylate + 2 Ammonia + CO2 (R00469, EC 3.5.1.116). Catalysed by ureidoglycolate amidohydrolase: 114371959.
  Allantoate <=> (S)-Ureidoglycine. Allantoate + H2O <=> (S)-Ureidoglycine + Ammonia + CO2 (R02423, EC 3.5.3.9). Catalysed by allantoate deiminase: 114367846, 114388279.
  (S)-Ureidoglycine <=> (S)-Ureidoglycolate. (S)-Ureidoglycine + H2O <=> (S)-Ureidoglycolate + Ammonia (R05554, EC 3.5.3.26). Catalysed by (S)-ureidoglycine aminohydrolase: 114394161, 114412225.
  1,3,7-Trimethyluric acid <=> 3,6,8-Trimethylallantoin. 1,3,7-Trimethyluric acid + Oxygen + 2 H2O <=> 3,6,8-Trimethylallantoin + CO2 + Hydrogen peroxide (R07981, EC 1.7.3.3). Catalysed by urate oxidase: 114369476, 114403422.
  Acrylic acid <=> Acrylamide. Acrylic acid + Ammonia <=> Acrylamide + H2O (R05551, EC 3.5.1.4). Catalysed by amidase: 114372223, 114403635, 114412849, 114421632.
  Sulfate <=> Adenylyl sulfate. ADP + Sulfate <=> Orthophosphate + Adenylyl sulfate (R00530, EC 2.7.7.5). Catalysed by sulfate adenylyltransferase (ADP) / adenylylsulfatase: 114374327.
  3'-Phosphoadenylyl sulfate <=> Adenylyl sulfate. 3'-Phosphoadenylyl sulfate + H2O <=> Adenylyl sulfate + Orthophosphate (R00508, EC 3.1.3.7). Catalysed by 3'(2'), 5'-bisphosphate nucleotidase: 114376875, 114377217, 114378479, 114386516, 114388730, 114416906, 114419497; 3'(2'), 5'-bisphosphate nucleotidase / inositol polyphosphate 1-phosphatase: 114412686, 114421496.
  Sulfite <=> Sulfate. Sulfite + Oxygen + H2O <=> Sulfate + Hydrogen peroxide (R00533, EC 1.8.3.1). Catalysed by sulfite oxidase: 114400288, 114411127.
  Sulfite <=> Adenylyl sulfate. AMP + Sulfite + Glutathione disulfide <=> Adenylyl sulfate + 2 Glutathione (R05717, EC 1.8.4.9). Catalysed by adenylyl-sulfate reductase (glutathione): 114367269, 114387349, 114420178.
  O-Succinyl-L-homoserine + Hydrogen sulfide <=> L-Homocysteine + Succinate (R01288, EC 2.5.1.48). Catalysed by cystathionine gamma-synthase: 114396266, 114425085.
  S-Sulfanylglutathione <=> Sulfite. S-Sulfanylglutathione + Oxygen + H2O <=> Glutathione + Sulfite (R08678, EC 1.13.11.18). Catalysed by sulfur dioxygenase: 114376901, 114386229.
  Methanethiol <=> Hydrogen sulfide. Methanethiol + Oxygen + H2O <=> Hydrogen sulfide + Formaldehyde + Hydrogen peroxide (R01851, EC 1.8.3.4). Catalysed by methanethiol oxidase: 114382095, 114395906, 114412869, 114421643.
  Thiosulfate <=> Sulfite. Thiosulfate + Cyanide ion <=> Sulfite + Thiocyanate (R01931, EC 2.8.1.1). Catalysed by thiosulfate/3-mercaptopyruvate sulfurtransferase: 114388295, 114422089.
  D-Glucose 1-phosphate <=> UDP-glucose. UTP + D-Glucose 1-phosphate <=> Diphosphate + UDP-glucose (R00289, EC 2.7.7.64, 2.7.7.9). Catalysed by UTP--glucose-1-phosphate uridylyltransferase: 114382719, 114383178, 114396233, 114397755, 114414402; UDP-sugar pyrophosphorylase: 114410378, 114415459.
  UDP-glucose <=> UDP-glucuronate. UDP-glucose + H2O + 2 NAD+ <=> UDP-glucuronate + 2 NADH + 2 H+ (R00286, EC 1.1.1.22). Catalysed by UDPglucose 6-dehydrogenase: 114382397, 114387222, 114392613, 114395932, 114400269, 114411818, 114411947, 114422691.
  O-Phospho-L-serine <=> L-Serine. O-Phospho-L-serine + H2O <=> L-Serine + Orthophosphate (R00582, EC 3.1.3.3). Catalysed by phosphoserine phosphatase: 114409667, 114416619.
  Ethanol <=> Acetaldehyde. Ethanol + NADP+ <=> Acetaldehyde + NADPH + H+ (R00746, EC 1.1.1.2). Catalysed by alcohol dehydrogenase (NADP+): 114395431, 114396119, 114396606, 114406198, 114406200, 114406202, 114415001, 114415017, 114425141, 114425569.
  Ethanol <=> Acetaldehyde. Ethanol + NAD+ <=> Acetaldehyde + NADH + H+ (R00754, EC 1.1.1.1). Catalysed by alcohol dehydrogenase: 114396580, 114415862, 114415880, 114419057, 114425553; S-(hydroxymethyl)glutathione dehydrogenase / alcohol dehydrogenase: 114370868, 114379530, 114379976, 114379977, 114380456, 114384961, 114400347, 114400623, 114400645, 114403760, 114406973; alcohol dehydrogenase class-P: 114381318, 114383177, 114383368, 114410101, 114410347, 114415489.
  D-Fructose 1-phosphate <=> Glycerone phosphate. D-Fructose 1-phosphate <=> Glycerone phosphate + D-Glyceraldehyde (R02568, EC 4.1.2.13). Catalysed by fructose-bisphosphate aldolase, class I: 114369231, 114372317, 114374994, 114376067, 114379837, 114380228, 114380934, 114383578, 114384491, 114396276, 114402589, 114403329, 114407169, 114408432.
  alpha-D-Glucose <=> beta-D-Glucose (R01602, EC 5.1.3.3). Catalysed by aldose 1-epimerase: 114368767, 114381510, 114391968, 114396817, 114399167, 114408194, 114414039, 114418683, 114425101, 114425203.
  beta-D-Glucose <=> beta-D-Glucose 6-phosphate. ATP + beta-D-Glucose <=> ADP + beta-D-Glucose 6-phosphate (R01600, EC 2.7.1.1). Catalysed by hexokinase: 114374110, 114377610, 114378095, 114384663, 114394236, 114407656, 114407667, 114411602, 114413545, 114418864, 114421140, 114424667, 114425599.
  alpha-D-Glucose <=> alpha-D-Glucose 6-phosphate. ATP + alpha-D-Glucose <=> ADP + alpha-D-Glucose 6-phosphate (R01786, EC 2.7.1.1). Catalysed by hexokinase: 114374110, 114377610, 114378095, 114384663, 114394236, 114407656, 114407667, 114411602, 114413545, 114418864, 114421140, 114424667, 114425599.
  D-Glucose 1-phosphate <=> alpha-D-Glucose 6-phosphate (R00959, EC 5.4.2.2). Catalysed by phosphoglucomutase: 114372035, 114413647, 114421208.
  Benzoyl phosphate <=> Benzoate. Benzoyl phosphate + H2O <=> Benzoate + Orthophosphate (R01421, EC 3.6.1.7). Catalysed by acylphosphatase: 114382805.
  D-Glucuronate <=> D-Glucuronate 1-phosphate. ATP + D-Glucuronate <=> ADP + D-Glucuronate 1-phosphate (R01476, EC 2.7.1.43). Catalysed by glucuronokinase: 114411638.
  D-Glucuronate 1-phosphate <=> UDP-glucuronate. UTP + D-Glucuronate 1-phosphate <=> Diphosphate + UDP-glucuronate (R01381, EC 2.7.7.64). Catalysed by UDP-sugar pyrophosphorylase: 114410378, 114415459.
  Pyridoxine <=> Pyridoxal. Pyridoxine + NADP+ <=> Pyridoxal + NADPH + H+ (R01708, EC 1.1.1.65). Catalysed by pyridoxine 4-dehydrogenase: 114415599.
  Pyridoxamine <=> Pyridoxal. Pyridoxamine + H2O + Oxygen <=> Pyridoxal + Ammonia + Hydrogen peroxide (R01710, EC 1.4.3.5). Catalysed by pyridoxamine 5'-phosphate oxidase: 114389326; pyridoxal 5'-phosphate synthase / NAD(P)H-hydrate epimerase: 114409208.
  Pyridoxine <=> Pyridoxal. Pyridoxine + Oxygen <=> Pyridoxal + Hydrogen peroxide (R01711, EC 1.4.3.5). Catalysed by pyridoxamine 5'-phosphate oxidase: 114389326; pyridoxal 5'-phosphate synthase / NAD(P)H-hydrate epimerase: 114409208.
  L-Homoserine <=> O-Phospho-L-homoserine. ATP + L-Homoserine <=> ADP + O-Phospho-L-homoserine (R01771, EC 2.7.1.39). Catalysed by homoserine kinase: 114383697.
  O-Phospho-L-homoserine <=> L-Threonine. O-Phospho-L-homoserine + H2O <=> L-Threonine + Orthophosphate (R01466, EC 4.2.3.1). Catalysed by threonine synthase: 114376879, 114385711, 114393075.
  L-Threonine <=> Glycine. L-Threonine <=> Glycine + Acetaldehyde (R00751, EC 4.1.2.48). Catalysed by threonine aldolase: 114372306, 114401308, 114407737.
  L-Homoserine <=> L-Aspartate 4-semialdehyde. L-Homoserine + NAD+ <=> L-Aspartate 4-semialdehyde + NADH + H+ (R01773, EC 1.1.1.3). Catalysed by bifunctional aspartokinase / homoserine dehydrogenase 1: 114412867, 114421642.
  L-Homoserine <=> L-Aspartate 4-semialdehyde. L-Homoserine + NADP+ <=> L-Aspartate 4-semialdehyde + NADPH + H+ (R01775, EC 1.1.1.3). Catalysed by bifunctional aspartokinase / homoserine dehydrogenase 1: 114412867, 114421642.
  Pectin <=> Pectate. Pectin + n H2O <=> n Methanol + Pectate (R02362, EC 3.1.1.11). Catalysed by pectinesterase: 114367454, 114367457, 114367958, 114369595, 114370953, 114371029, 114371048, 114371057, 114372083, 114372171, 114372178, 114375212, 114378033, 114378041, 114378751, 114378761, 114379338, 114380908, 114381956, 114382426, 114382725, 114383024, 114386957, 114387234, 114387648, 114388011, 114388438, 114389757, 114390508, 114393197, 114393370, 114397759, 114398277, 114398283, 114398474, 114399441, 114399715, 114399763, 114399822, 114399869, 114399909, 114400498, 114401508, 114403471, 114405375, 114405376, 114405905, 114405906, 114405907, 114407388, 114407389, 114407391, 114407467, 114407571, 114407619, 114409379, 114412492, 114412503, 114412510, 114413542, 114415553, 114417220, 114417238, 114417248, 114417387, 114417426, 114417428, 114418071, 114418072, 114418225, 114419138, 114419279, 114419281, 114419298, 114420019, 114422753, 114425058, 114425081, 114425543, 114425637, 114425893.
  Pectate <=> Digalacturonate. Pectate + H2O <=> Digalacturonate + Pectate (R02360, EC 3.2.1.15). Catalysed by polygalacturonase: 114367360, 114367583, 114368155, 114369365, 114369689, 114370218, 114371521, 114373570, 114375635, 114379337, 114380239, 114385248, 114386310, 114387249, 114387435, 114388567, 114391695, 114399278, 114399548, 114402816, 114405116, 114405117, 114405458, 114405459, 114405460, 114405517, 114411669, 114413234, 114417661, 114419810.
  Digalacturonate <=> D-Galacturonate. Digalacturonate + H2O <=> 2 D-Galacturonate (R07413, EC 3.2.1.67). Catalysed by galacturan 1,4-alpha-galacturonidase: 114370342, 114377129, 114383748, 114384482, 114385837, 114399833, 114409668, 114420018, 114421076, 114425546.
  Pectate <=> 4-(4-Deoxy-alpha-D-gluc-4-enuronosyl)-D-galacturonate. Pectate <=> 4-(4-Deoxy-alpha-D-gluc-4-enuronosyl)-D-galacturonate + Pectate (R02361, EC 4.2.2.2). Catalysed by pectate lyase: 114367699, 114370635, 114372058, 114375111, 114379065, 114381104, 114381281, 114381829, 114382030, 114382104, 114382738, 114387227, 114389698, 114392857, 114395336, 114395979, 114396112, 114397754, 114399074, 114403148, 114403377, 114403513, 114405738, 114407116, 114409749, 114409901, 114410788, 114411243, 114412022, 114412539, 114416322, 114423776, 114424622.
  (S)-Lactate <=> Pyruvate. (S)-Lactate + NAD+ <=> Pyruvate + NADH + H+ (R00703, EC 1.1.1.27). Catalysed by L-lactate dehydrogenase: 114394159, 114412155, 114423812.
  6-Hydroxyhexanoic acid <=> Adipate semialdehyde. 6-Hydroxyhexanoic acid + NADP+ <=> Adipate semialdehyde + NADPH + H+ (R05231, EC 1.1.1.2). Catalysed by alcohol dehydrogenase (NADP+): 114395431, 114396119, 114396606, 114406198, 114406200, 114406202, 114415001, 114415017, 114425141, 114425569.
  LL-2,6-Diaminoheptanedioate <=> meso-2,6-Diaminoheptanedioate (R02735, EC 5.1.1.7). Catalysed by diaminopimelate epimerase: 114400099, 114407015.
  meso-2,6-Diaminoheptanedioate <=> L-Lysine. meso-2,6-Diaminoheptanedioate <=> L-Lysine + CO2 (R00451, EC 4.1.1.20). Catalysed by diaminopimelate decarboxylase: 114380819, 114399895, 114407082.
  3-Hydroxy-3-(4-methylpent-3-en-1-yl)glutaryl-CoA <=> 7-Methyl-3-oxo-6-octenoyl-CoA. 3-Hydroxy-3-(4-methylpent-3-en-1-yl)glutaryl-CoA <=> 7-Methyl-3-oxo-6-octenoyl-CoA + Acetate (R08090, EC 4.1.3.4). Catalysed by hydroxymethylglutaryl-CoA lyase: 114383583, 114400644, 114401139, 114403321, 114419901.
  (2E)-5-Methylhexa-2,4-dienoyl-CoA <=> 3-Hydroxy-5-methylhex-4-enoyl-CoA. (2E)-5-Methylhexa-2,4-dienoyl-CoA + H2O <=> 3-Hydroxy-5-methylhex-4-enoyl-CoA (R08093, EC 4.2.1.17). Catalysed by enoyl-CoA hydratase: 114419959.
  O-Phospho-L-serine <=> 3-Phosphonooxypyruvate. O-Phospho-L-serine + 2-Oxoglutarate <=> 3-Phosphonooxypyruvate + L-Glutamate (R04173, EC 2.6.1.52). Catalysed by phosphoserine aminotransferase: 114376268, 114381016, 114419293.
  2,3,4,5-Tetrahydrodipicolinate <=> (2S,4S)-4-Hydroxy-2,3,4,5-tetrahydrodipicolinate. 2,3,4,5-Tetrahydrodipicolinate + NAD+ + H2O <=> (2S,4S)-4-Hydroxy-2,3,4,5-tetrahydrodipicolinate + NADH + H+ (R04198, EC 1.17.1.8). Catalysed by 4-hydroxy-tetrahydrodipicolinate reductase: 114389080, 114418348.
  2,3,4,5-Tetrahydrodipicolinate <=> (2S,4S)-4-Hydroxy-2,3,4,5-tetrahydrodipicolinate. 2,3,4,5-Tetrahydrodipicolinate + NADP+ + H2O <=> (2S,4S)-4-Hydroxy-2,3,4,5-tetrahydrodipicolinate + NADPH + H+ (R04199, EC 1.17.1.8). Catalysed by 4-hydroxy-tetrahydrodipicolinate reductase: 114389080, 114418348.
  Protoanemonin <=> cis-Acetylacrylate. Protoanemonin + H2O <=> cis-Acetylacrylate (R05510, EC 3.1.1.45). Catalysed by carboxymethylenebutenolidase: 114378263, 114380096, 114417329, 114417485.
  cis-4-Carboxymethylenebut-2-en-4-olide <=> 2-Maleylacetate. cis-4-Carboxymethylenebut-2-en-4-olide + H2O <=> 2-Maleylacetate (R03893, EC 3.1.1.45). Catalysed by carboxymethylenebutenolidase: 114378263, 114380096, 114417329, 114417485.
  Chloroacetaldehyde <=> Chloroacetic acid. Chloroacetaldehyde + NAD+ + H2O <=> Chloroacetic acid + NADH + H+ (R05286, EC 1.2.1.3). Catalysed by aldehyde dehydrogenase (NAD+): 114372871, 114374306, 114375692, 114379111, 114380160, 114380766, 114381773, 114383616, 114386778, 114389384, 114393880, 114396613, 114409982, 114410409, 114415421, 114416464, 114420931, 114423167.
  trans-3-Chloro-2-propene-1-ol <=> trans-3-Chloroallyl aldehyde. trans-3-Chloro-2-propene-1-ol + NAD+ <=> trans-3-Chloroallyl aldehyde + NADH + H+ (R05233, EC 1.1.1.1). Catalysed by alcohol dehydrogenase: 114396580, 114415862, 114415880, 114419057, 114425553; S-(hydroxymethyl)glutathione dehydrogenase / alcohol dehydrogenase: 114370868, 114379530, 114379976, 114379977, 114380456, 114384961, 114400347, 114400623, 114400645, 114403760, 114406973.
  trans-3-Chloroallyl aldehyde <=> trans-3-Chloroacrylic acid. trans-3-Chloroallyl aldehyde + H2O <=> trans-3-Chloroacrylic acid + 2 H+ (R05237, EC 1.2.1.3). Catalysed by aldehyde dehydrogenase (NAD+): 114372871, 114374306, 114375692, 114379111, 114380160, 114380766, 114381773, 114383616, 114386778, 114389384, 114393880, 114396613, 114409982, 114410409, 114415421, 114416464, 114420931, 114423167.
  cis-3-Chloro-2-propene-1-ol <=> cis-3-Chloroallyl aldehyde. cis-3-Chloro-2-propene-1-ol + NAD+ <=> cis-3-Chloroallyl aldehyde + NADH + H+ (R05234, EC 1.1.1.1). Catalysed by alcohol dehydrogenase: 114396580, 114415862, 114415880, 114419057, 114425553; S-(hydroxymethyl)glutathione dehydrogenase / alcohol dehydrogenase: 114370868, 114379530, 114379976, 114379977, 114380456, 114384961, 114400347, 114400623, 114400645, 114403760, 114406973.
  cis-3-Chloroallyl aldehyde <=> cis-3-Chloroacrylic acid. cis-3-Chloroallyl aldehyde + H2O <=> cis-3-Chloroacrylic acid + 2 H+ (R05238, EC 1.2.1.3). Catalysed by aldehyde dehydrogenase (NAD+): 114372871, 114374306, 114375692, 114379111, 114380160, 114380766, 114381773, 114383616, 114386778, 114389384, 114393880, 114396613, 114409982, 114410409, 114415421, 114416464, 114420931, 114423167.
  cis-2-Chloro-4-carboxymethylenebut-2-en-1,4-olide <=> 2-Chloromaleylacetate. cis-2-Chloro-4-carboxymethylenebut-2-en-1,4-olide + H2O <=> 2-Chloromaleylacetate (R05511, EC 3.1.1.45). Catalysed by carboxymethylenebutenolidase: 114378263, 114380096, 114417329, 114417485.
  trans-4-Carboxymethylenebut-2-en-4-olide <=> 2-Maleylacetate. trans-4-Carboxymethylenebut-2-en-4-olide + H2O <=> 2-Maleylacetate (R06838, EC 3.1.1.45). Catalysed by carboxymethylenebutenolidase: 114378263, 114380096, 114417329, 114417485.
  2,5-Dichloro-carboxymethylenebut-2-en-4-olide <=> 2,5-Dichloro-4-oxohex-2-enedioate. 2,5-Dichloro-carboxymethylenebut-2-en-4-olide + H2O <=> 2,5-Dichloro-4-oxohex-2-enedioate (R06835, EC 3.1.1.45). Catalysed by carboxymethylenebutenolidase: 114378263, 114380096, 114417329, 114417485.
  1-Hydroxymethylnaphthalene <=> 1-Naphthaldehyde. 1-Hydroxymethylnaphthalene + NAD+ <=> 1-Naphthaldehyde + NADH + H+ (R06917, EC 1.1.1.1). Catalysed by alcohol dehydrogenase: 114396580, 114415862, 114415880, 114419057, 114425553; S-(hydroxymethyl)glutathione dehydrogenase / alcohol dehydrogenase: 114370868, 114379530, 114379976, 114379977, 114380456, 114384961, 114400347, 114400623, 114400645, 114403760, 114406973.
  (2-Naphthyl)methanol <=> 2-Naphthaldehyde. (2-Naphthyl)methanol + NAD+ <=> 2-Naphthaldehyde + NADH + H+ (R06927, EC 1.1.1.1). Catalysed by alcohol dehydrogenase: 114396580, 114415862, 114415880, 114419057, 114425553; S-(hydroxymethyl)glutathione dehydrogenase / alcohol dehydrogenase: 114370868, 114379530, 114379976, 114379977, 114380456, 114384961, 114400347, 114400623, 114400645, 114403760, 114406973.
  2-Phenylacetamide <=> Phenylacetic acid. 2-Phenylacetamide + H2O <=> Phenylacetic acid + Ammonia (R02540, EC 3.5.1.4). Catalysed by amidase: 114372223, 114403635, 114412849, 114421632.
  Benzamide <=> Benzoate. Benzamide + H2O <=> Benzoate + Ammonia (R05590, EC 3.5.1.4). Catalysed by amidase: 114372223, 114403635, 114412849, 114421632.
  5-Fluoromuconolactone <=> 2-Maleylacetate. 5-Fluoromuconolactone + H2O <=> 2-Maleylacetate + Hydrofluoric acid (R08120, EC 3.1.1.45). Catalysed by carboxymethylenebutenolidase: 114378263, 114380096, 114417329, 114417485.
  4-Fluoromuconolactone <=> 2-Maleylacetate. 4-Fluoromuconolactone + H2O <=> 2-Maleylacetate + Hydrofluoric acid (R08121, EC 3.1.1.45). Catalysed by carboxymethylenebutenolidase: 114378263, 114380096, 114417329, 114417485.
  2,3,5-Trichlorodienelactone <=> 2,3,5-Trichloromaleylacetate. 2,3,5-Trichlorodienelactone + H2O <=> 2,3,5-Trichloromaleylacetate (R09136, EC 3.1.1.45). Catalysed by carboxymethylenebutenolidase: 114378263, 114380096, 114417329, 114417485.
  3-Chloro-2-methyldienelactone <=> 3-Chloro-2-methylmaleylacetate. 3-Chloro-2-methyldienelactone + H2O <=> 3-Chloro-2-methylmaleylacetate (R09220, EC 3.1.1.45). Catalysed by carboxymethylenebutenolidase: 114378263, 114380096, 114417329, 114417485.
  2-Chloro-5-methyl-cis-dienelactone <=> 2-Chloro-5-methylmaleylacetate. 2-Chloro-5-methyl-cis-dienelactone + H2O <=> 2-Chloro-5-methylmaleylacetate (R09222, EC 3.1.1.45). Catalysed by carboxymethylenebutenolidase: 114378263, 114380096, 114417329, 114417485.
  (R)-Lactate <=> Methylglyoxal. (R)-Lactate <=> Methylglyoxal + H2O (R09796, EC 4.2.1.130). Catalysed by D-lactate dehydratase: 114395469, 114396507.

Modules complete in this genome
  Pentose phosphate pathway (Pentose phosphate cycle) (M00004)
  Pentose phosphate pathway, oxidative phase, glucose-6P => ribulose-5P (M00006)
  Pentose phosphate pathway, non-oxidative phase, fructose-6P => ribose-5P (M00007)
  C4-dicarboxylic acid cycle, phosphoenolpyruvate carboxykinase type (M00170)
  C4-dicarboxylic acid cycle, NAD - malic enzyme type (M00171)
  C4-dicarboxylic acid cycle, NADP - malic enzyme type (M00172)
  Assimilatory nitrate reduction, nitrate => ammonia (M00531)
  CAM (Crassulacean acid metabolism), dark (M00168)
  Reductive pentose phosphate cycle (Calvin cycle) (M00165)
  CAM (Crassulacean acid metabolism), light (M00169)
